gapfilled_cpd10516_c0 (C-CoMP-STC/GEM-mit1002): Glutathione metabolism
Organism: an organism or community that the file does not name
6 reactions and 17 genes.
The model file names no subsystems; reactions are grouped by the subsystem or pathway that their identifiers have in BiGG, VMH, KEGG or MetaCyc, so a group may be only a fragment of its pathway.

1. gamma-L-Glutamyl-L-cysteine:glycine ligase (ADP-forming), EC 6.3.2.3
   ATP + Glycine + gamma-Glutamylcysteine → ADP + Phosphate + GSH + H+  (cytosol)
   Genes: 2952 or 136

2. Glutathione:hydrogen-peroxide oxidoreductase, EC 1.11.1.9
   H2O2 + 2 GSH → 2 H2O + Oxidized glutathione  (cytosol)
   Genes: 2177 or 1896

3. glutathione:NADP+ oxidoreductase, EC 1.6.4.2, 1.8.1.7
   NADP + 2 GSH ⇌ NADPH + H+ + Oxidized glutathione  (cytosol)
   Genes: 3519

4. glutathione gamma-glutamylaminopeptidase, EC 2.3.2.2, 3.4.19.13
   H2O + GSH ⇌ L-Glutamate + Cys-Gly  (cytosol)
   Genes: 521 or 1529 or 2173 or 402

5. L-Glutamate:L-cysteine gamma-ligase (ADP-forming), EC 6.3.2.2
   ATP + L-Glutamate + L-Cysteine → ADP + Phosphate + H+ + gamma-Glutamylcysteine  (cytosol)
   Genes: 1187

6. L-cysteinylglycine dipeptidase, EC 3.4.11.1, 3.4.11.2, 3.4.11.23
   H2O + Cys-Gly ⇌ Glycine + L-Cysteine  (cytosol)
   Genes: 1614 or 1614 or 3567 or 2371 or 1948 or 977 or 3092 or 3178